One subsystem of AGORA2 Staphylococcus aureus subsp aureus IS 88, a genome-scale metabolic model of Staphylococcus aureus subsp aureus IS 88, version 2.01: 161 reactions and 23 genes (part 2 of 2).

- CDP-1,2-diisotetradecanoylglycerol (12-methyl-tridecanoyl, iso-C14) + Glycerol 3-phosphate => CMP + H+ + Phosphatidylglycerophosphate (12-methyltridecanoyl, iso-C14) in the cytosol. isotetradecanoyl-CDPdiacylglycerolsn-glycerol-3-phosphate 3-phosphatidyltransferase (EC 2.7.8.5), encoded by IS88_RS14505.
- Glycerol 3-phosphate + H+ + fa3coa,Iso-C15:0 CoA Isopentadecanoyl-CoA => 1-isopentadecanoyl-sn-glycerol 3-phosphate (13-methyl-tetradecanoyl, iso-C15) + CoA in the cytosol. isopentadecanoyl-glycerol-3-phosphate O-acyltransferase (EC 2.3.1.15), encoded by IS88_RS14145 and IS88_RS10840.
- 1-isopentadecanoyl-sn-glycerol 3-phosphate (13-methyl-tetradecanoyl, iso-C15) + fa3coa,Iso-C15:0 CoA Isopentadecanoyl-CoA => CoA + H+ + 1,2-diisopentadecanoyl-sn-glycerol 3-phosphate (13-methyl-tetradecanoyl, iso-C15) in the cytosol. isopentadecanoyl-1-acylglycerol-3-phosphate O-acyltransferase (EC 2.3.1.51), encoded by IS88_RS08615.
- CTP + H+ + 1,2-diisopentadecanoyl-sn-glycerol 3-phosphate (13-methyl-tetradecanoyl, iso-C15) => CDP-1,2-diisopentadecanoylglycerol (13-methyl-tetradecanoyl, iso-C15) + Diphosphate in the cytosol. isopentadecanoyl-phosphatidate cytidylyltransferase (EC 2.7.7.41), encoded by IS88_RS10690.
- CDP-1,2-diisopentadecanoylglycerol (13-methyl-tetradecanoyl, iso-C15) + Glycerol 3-phosphate => CMP + H+ + Phosphatidylglycerophosphate (13-methyltetradecanoyl, iso-C15) in the cytosol. isopentadecanoyl-CDPdiacylglycerolsn-glycerol-3-phosphate 3-phosphatidyltransferase (EC 2.7.8.5), encoded by IS88_RS14505.
- Glycerol 3-phosphate + H+ + fa6coa,Iso-C16:0 CoA Isohexadecanoyl-CoA => 1-isohexadecanoyl-sn-glycerol 3-phosphate (14-methyl-pentadecanoyl, iso-C16) + CoA in the cytosol. isohexadecanoyl-glycerol-3-phosphate O-acyltransferase (EC 2.3.1.15), encoded by IS88_RS10840 and IS88_RS14145.
- 1-isohexadecanoyl-sn-glycerol 3-phosphate (14-methyl-pentadecanoyl, iso-C16) + fa6coa,Iso-C16:0 CoA Isohexadecanoyl-CoA => CoA + H+ + 1,2-diisohexadecanoyl-sn-glycerol 3-phosphate (14-methyl-pentadecanoyl, iso-C16) in the cytosol. isohexadecanoyl-1-acylglycerol-3-phosphate O-acyltransferase (EC 2.3.1.51), encoded by IS88_RS08615.
- CTP + H+ + 1,2-diisohexadecanoyl-sn-glycerol 3-phosphate (14-methyl-pentadecanoyl, iso-C16) => CDP-1,2-diisohexadecanoylglycerol (14-methyl-pentadecanoyl, iso-C16) + Diphosphate in the cytosol. isohexadecanoyl-phosphatidate cytidylyltransferase (EC 2.7.7.41), encoded by IS88_RS10690.
- CDP-1,2-diisohexadecanoylglycerol (14-methyl-pentadecanoyl, iso-C16) + Glycerol 3-phosphate => CMP + H+ + Phosphatidylglycerophosphate (14-methylpentadecanoyl, iso-C16) in the cytosol. isohexadecanoyl-CDPdiacylglycerolsn-glycerol-3-phosphate 3-phosphatidyltransferase (EC 2.7.8.5), encoded by IS88_RS14505.
- Glycerol 3-phosphate + fa11coa, Iso-C17:0 CoA Isoheptadecanoyl-CoA => 1-isoheptadecanoyl-sn-glycerol 3-phosphate (15-methyl-hexadecanoyl, iso-C17) + CoA in the cytosol. isoheptadecanoyl-glycerol-3-phosphate O-acyltransferase (EC 2.3.1.15), encoded by IS88_RS14145 and IS88_RS10840.
- 1-isoheptadecanoyl-sn-glycerol 3-phosphate (15-methyl-hexadecanoyl, iso-C17) + fa11coa, Iso-C17:0 CoA Isoheptadecanoyl-CoA => CoA + 1,2-diisoheptadecanoyl-sn-glycerol 3-phosphate (15-methyl-hexadecanoyl, iso-C17) in the cytosol. isoheptadecanoyl-1-acylglycerol-3-phosphate O-acyltransferase (EC 2.3.1.51), encoded by IS88_RS08615.
- CTP + H+ + 1,2-diisoheptadecanoyl-sn-glycerol 3-phosphate (15-methyl-hexadecanoyl, iso-C17) => CDP-1,2-diisoheptadecanoylglycerol (15-methyl-hexadecanoyl, iso-C17) + Diphosphate in the cytosol. isoheptadecanoyl-phosphatidate cytidylyltransferase (EC 2.7.7.41), encoded by IS88_RS10690.
- CDP-1,2-diisoheptadecanoylglycerol (15-methyl-hexadecanoyl, iso-C17) + Glycerol 3-phosphate => CMP + H+ + Phosphatidylglycerophosphate (15-methyl-hexadecanoyl, iso-C17) in the cytosol. isoheptadecanoyl-CDPdiacylglycerolsn-glycerol-3-phosphate 3-phosphatidyltransferase (EC 2.7.8.5), encoded by IS88_RS14505.
- H2O + Phosphatidylglycerophosphate (15-methyl-hexadecanoyl, iso-C17) => Phosphatidylglycerol (15-methyl-hexadecanoyl, iso-C17) + phosphate in the cytosol. isoheptadecanoyl-Phosphatidylglycerophosphate phosphohydrolase (EC 3.1.3.27), no gene assigned.
- CDP-1,2-diisoheptadecanoylglycerol (15-methyl-hexadecanoyl, iso-C17) + L-serine => CMP + H+ + Phosphatidylserine (15-methyl-hexadecanoyl, iso-C17) in the cytosol. isoheptadecanoyl-CDPdiacylglycerol-serine O-phosphatidyltransferase (EC 2.7.8.8), no gene assigned.
- H+ + Phosphatidylserine (15-methyl-hexadecanoyl, iso-C17) => CO2 + Phosphatidylethanolamine (15-methyl-hexadecanoyl, iso-C17) in the cytosol. isoheptadecanoyl-phosphatidylserine decarboxylase (EC 4.1.1.65), no gene assigned.
- H2O + 1,2-diisoheptadecanoyl-sn-glycerol 3-phosphate (15-methyl-hexadecanoyl, iso-C17) => 1,2-Diisoheptadecanoyl-sn-glycerol + phosphate in the cytosol. isoheptadecanoyl-phosphatidic acid phosphatase (EC 3.1.3.4), no gene assigned.
- 1,2-Diisoheptadecanoyl-sn-glycerol + ATP => ADP + H+ + 1,2-diisoheptadecanoyl-sn-glycerol 3-phosphate (15-methyl-hexadecanoyl, iso-C17) in the cytosol. isoheptadecanoyl-Diacylglycerol kinase (EC 2.7.1.107), encoded by IS88_RS14635.
- CTP + Glycerol 3-phosphate + H+ => CDPglycerol + Diphosphate in the cytosol. glycerol-3-phosphate cytidylyltransferase (EC 2.7.7.39), encoded by IS88_RS17870.
- Glycerol 3-phosphate + NAD+ <=> Dihydroxyacetone phosphate + H+ + NADH in the cytosol. Glycerol-3-Phosphate Dehydrogenase (NAD) (EC 1.1.1.94), encoded by IS88_RS07800.
- Dihydroxyacetone phosphate + H2O => glycerone + phosphate in the cytosol. Alkaline Phosphatase (EC 3.1.3.1), encoded by IS88_RS08090.
- Glycerol 3-phosphate + NADP+ => Dihydroxyacetone phosphate + H+ + NADPH in the cytosol. glycerol-3-phosphate dehydrogenase (NADP) (EC 1.1.1.94), encoded by IS88_RS07800.
- Glycerol 3-phosphate + Ubiquinone-8 => Dihydroxyacetone phosphate + Ubiquinol-8 in the cytosol. glycerol-3-phosphate dehydrogenase (ubiquinone-8) (EC 1.1.99.5), encoded by IS88_RS14430.
- Glycerol 3-phosphate + Menaquinone 8 => Dihydroxyacetone phosphate + Menaquinol 8 in the cytosol. glycerol-3-phosphate dehydrogenase (menaquinone-8) (EC 1.1.99.5), encoded by IS88_RS14430.
- 2-Demethylmenaquinone 8 + Glycerol 3-phosphate => 2-Demethylmenaquinol 8 + Dihydroxyacetone phosphate in the cytosol. glycerol-3-phosphate dehydrogenase (demethylmenaquinone-8) (EC 1.1.99.5), encoded by IS88_RS14430.
- FAD + Glycerol 3-phosphate => Dihydroxyacetone phosphate + FADH2 in the cytosol. glycerol 3 phosphate dehydrogenase FAD irreversible, encoded by IS88_RS14430.
- CDP-1,2-dioctadecanoylglycerol + L-serine => CMP + H+ + phosphatidylserine (dioctadecanoyl, n-C18:0) in the cytosol. Phosphatidylserine syntase (n-C18:0) (EC 2.7.8.8), no gene assigned.
- H+ + phosphatidylserine (dioctadecanoyl, n-C18:0) => CO2 + phosphatidylethanolamine (dioctadecanoyl, n-C18:0) in the cytosol. Phosphatidylserine decarboxylase (n-C18:0) (EC 4.1.1.65), no gene assigned.
- 1,2-Dianteisopentadecanoyl-sn-glycerol + UDPglucose <=> H+ + Monoglucosyl-1,2 dianteisopentadecanoylglycerol + UDP in the cytosol. anteisopentadecanoyl-UDP-glucosyltransferase (monoglucosyl), encoded by IS88_RS09120.
- Monoglucosyl-1,2 dianteisopentadecanoylglycerol + UDPglucose <=> Diglucosyl-1,2 dianteisopentadecanoylglycerol + H+ + UDP in the cytosol. anteisopentadecanoyl-UDP-glucosyltransferase (diglucosyl), encoded by IS88_RS09120.
- Acetyl-CoA + H2O + 2,3,4,5-Tetrahydrodipicolinate <=> N Acetyl L 2 amino 6 oxopimelate + CoA in the cytosol. apolipoprotein N acyl transferase (EC 2.3.1.-), encoded by 904778.3.1453.peg.
- ATP + CoA + Pimelate => AMP + Pimeloyl-CoA + Diphosphate in the cytosol. 6-carboxyhexanoate-CoA ligase (EC 6.2.1.14), no gene assigned.
- 1,2-Diacyl-sn-glycerol (didodecanoyl, n-C12:0) + ATP => ADP + H+ + 1,2-didodecanoyl-sn-glycerol 3-phosphate in the cytosol. diacylglycerol kinase (n-C12:0) (EC 2.7.1.107), encoded by IS88_RS14635.
- 1,2-Diacyl-sn-glycerol (ditetradecanoyl, n-C14:0) + ATP => ADP + H+ + 1,2-ditetradecanoyl-sn-glycerol 3-phosphate in the cytosol. diacylglycerol kinase (n-C14:0) (EC 2.7.1.107), encoded by IS88_RS14635.
- 1,2-Diacyl-sn-glycerol (ditetradec-7-enoyl, n-C14:1) + ATP => ADP + H+ + 1,2-ditetradec-7-enoyl-sn-glycerol 3-phosphate in the cytosol. diacylglycerol kinase (n-C14:1) (EC 2.7.1.107), encoded by IS88_RS14635.
- 1,2-Diacyl-sn-glycerol (dihexadecanoyl, n-C16:0) + ATP => ADP + H+ + 1,2-dihexadecanoyl-sn-glycerol 3-phosphate in the cytosol. diacylglycerol kinase (n-C16:0) (EC 2.7.1.107), encoded by IS88_RS14635.
- 1,2-Diacyl-sn-glycerol (dihexadec-9-enoyl, n-C16:1) + ATP => ADP + H+ + 1,2-dihexadec-9-enoyl-sn-glycerol 3-phosphate in the cytosol. diacylglycerol kinase (n-C16:1) (EC 2.7.1.107), encoded by IS88_RS14635.
- 1,2-Diacyl-sn-glycerol (dioctadec-11-enoyl, n-C18:1) + ATP => ADP + H+ + 1,2-dioctadec-11-enoyl-sn-glycerol 3-phosphate in the cytosol. diacylglycerol kinase (n-C18:1) (EC 2.7.1.107), encoded by IS88_RS14635.
- sn-Glycero-3-phosphocholine + H2O => Choline + Glycerol 3-phosphate + H+ in the cytosol. Glycerophosphodiester Phosphodiesterase (Glycerophosphocholine) (EC 3.1.4.2, 3.1.4.46), encoded by (IS88_RS11380 or IS88_RS07960) or (IS88_RS08585 or IS88_RS14000 or IS88_RS05180).
- 1,2-Dianteisopentadecanoyl-sn-glycerol + ATP => ADP + H+ + 1,2-dianteisopentadecanoyl-sn-glycerol 3-phosphate (12-methyl-tetradecanoyl, anteiso-C15) in the cytosol. anteisopentadecanoyl-Diacylglycerol kinase (EC 2.7.1.107), encoded by IS88_RS14635.
- 1,2-Diisohexadecanoyl-sn-glycerol + ATP => ADP + H+ + 1,2-diisohexadecanoyl-sn-glycerol 3-phosphate (14-methyl-pentadecanoyl, iso-C16) in the cytosol. isohexadecanoyl-Diacylglycerol kinase (EC 2.7.1.107), encoded by IS88_RS14635.
- 1,2-Diisopentadecanoyl-sn-glycerol + ATP => ADP + H+ + 1,2-diisopentadecanoyl-sn-glycerol 3-phosphate (13-methyl-tetradecanoyl, iso-C15) in the cytosol. isopentadecanoyl-Diacylglycerol kinase (EC 2.7.1.107), encoded by IS88_RS14635.
- 1,2-Diisotetradecanoyl-sn-glycerol + ATP => ADP + H+ + 1,2-diisotetradecanoyl-sn-glycerol 3-phosphate (12-methyl-tridecanoyl, iso-C14) in the cytosol. isotetradecanoyl-Diacylglycerol kinase (EC 2.7.1.107), encoded by IS88_RS14635.
- 1-Acyl-sn-glycero-3-phosphoethanolamine (n-C12:0) + H2O => laurate + sn-Glycero-3-phosphoethanolamine + H+ in the cytosol. Lysophospholipase L1 (2-acylglycerophosphoethanolamine, n-C12:0) (EC 3.1.1.5), encoded by IS88_RS14425 or IS88_RS09130.
- sn-Glycero-3-phosphoethanolamine + H2O => Ethanolamine + Glycerol 3-phosphate + H+ in the cytosol. Glycerophosphodiester phosphodiesterase (Glycerophosphoethanolamine) (EC 3.1.4.46), encoded by (IS88_RS07960 or IS88_RS11380) or (IS88_RS08585 or IS88_RS14000 or IS88_RS05180).
- 1-Acyl-sn-glycero-3-phosphoethanolamine (n-C14:0) + H2O => sn-Glycero-3-phosphoethanolamine + H+ + tetradecanoate (n-C14:0) in the cytosol. Lysophospholipase L1 (2-acylglycerophosphoethanolamine, n-C14:0) (EC 3.1.1.5), encoded by IS88_RS14425 or IS88_RS09130.
- 1-Acyl-sn-glycero-3-phosphoethanolamine (n-C14:1) + H2O => sn-Glycero-3-phosphoethanolamine + H+ + tetradecenoate (n-C14:1) in the cytosol. Lysophospholipase L1 (2-acylglycerophosphoethanolamine, n-C14:1) (EC 3.1.1.5), encoded by IS88_RS14425 or IS88_RS09130.
- 1-Acyl-sn-glycero-3-phosphoethanolamine (n-C16:0) + H2O => sn-Glycero-3-phosphoethanolamine + H+ + Hexadecanoate (n-C16:0) in the cytosol. Lysophospholipase L1 (2-acylglycerophosphoethanolamine, n-C16:0) (EC 3.1.1.5), encoded by IS88_RS09130 or IS88_RS14425.
- 1-Acyl-sn-glycero-3-phosphoethanolamine (n-C16:1) + H2O => sn-Glycero-3-phosphoethanolamine + H+ + Hexadecenoate (n-C16:1) in the cytosol. Lysophospholipase L1 (2-acylglycerophosphoethanolamine, n-C16:1) (EC 3.1.1.5), encoded by IS88_RS09130 or IS88_RS14425.
- 1-Acyl-sn-glycero-3-phosphoethanolamine (n-C18:0) + H2O => sn-Glycero-3-phosphoethanolamine + H+ + octadecanoate (n-C18:0) in the cytosol. Lysophospholipase L1 (2-acylglycerophosphoethanolamine, n-C18:0) (EC 3.1.1.5), encoded by IS88_RS14425 or IS88_RS09130.
- 1-Acyl-sn-glycero-3-phosphoethanolamine (n-C18:1) + H2O => sn-Glycero-3-phosphoethanolamine + H+ + octadecenoate (n-C18:1) in the cytosol. Lysophospholipase L1 (2-acylglycerophosphoethanolamine, n-C18:1) (EC 3.1.1.5), encoded by IS88_RS09130 or IS88_RS14425.
- 1-Acyl-sn-glycero-3-phosphoglycerol (n-C12:0) + H2O => laurate + Glycerophosphoglycerol + H+ in the cytosol. Lysophospholipase L1 (2-acylglycerophosphoglycerol, n-C12:0) (EC 3.1.1.5), encoded by IS88_RS09130 or IS88_RS14425.
- Glycerophosphoglycerol + H2O => Glycerol 3-phosphate + Glycerol + H+ in the cytosol. Glycerophosphodiester phosphodiesterase (Glycerophosphoglycerol) (EC 3.1.4.46), encoded by (IS88_RS11380 or IS88_RS07960) or (IS88_RS08585 or IS88_RS14000 or IS88_RS05180).
- 1-Acyl-sn-glycero-3-phosphoglycerol (n-C14:0) + H2O => Glycerophosphoglycerol + H+ + tetradecanoate (n-C14:0) in the cytosol. Lysophospholipase L1 (2-acylglycerophosphoglycerol, n-C14:0) (EC 3.1.1.5), encoded by IS88_RS09130 or IS88_RS14425.
- 1-Acyl-sn-glycero-3-phosphoglycerol (n-C14:1) + H2O => Glycerophosphoglycerol + H+ + tetradecenoate (n-C14:1) in the cytosol. Lysophospholipase L1 (2-acylglycerophosphoglycerol, n-C14:1) (EC 3.1.1.5), encoded by IS88_RS14425 or IS88_RS09130.
- 1-Acyl-sn-glycero-3-phosphoglycerol (n-C16:0) + H2O => Glycerophosphoglycerol + H+ + Hexadecanoate (n-C16:0) in the cytosol. Lysophospholipase L1 (2-acylglycerophosphoglycerol, n-C16:0) (EC 3.1.1.5), encoded by IS88_RS09130 or IS88_RS14425.
- 1-Acyl-sn-glycero-3-phosphoglycerol (n-C16:1) + H2O => Glycerophosphoglycerol + H+ + Hexadecenoate (n-C16:1) in the cytosol. Lysophospholipase L1 (2-acylglycerophosphoglycerol, n-C16:1) (EC 3.1.1.5), encoded by IS88_RS14425 or IS88_RS09130.
- 1-Acyl-sn-glycero-3-phosphoglycerol (n-C18:0) + H2O => Glycerophosphoglycerol + H+ + octadecanoate (n-C18:0) in the cytosol. Lysophospholipase L1 (2-acylglycerophosphoglycerol, n-C18:0) (EC 3.1.1.5), encoded by IS88_RS09130 or IS88_RS14425.
- 1-Acyl-sn-glycero-3-phosphoglycerol (n-C18:1) + H2O => Glycerophosphoglycerol + H+ + octadecenoate (n-C18:1) in the cytosol. Lysophospholipase L1 (2-acylglycerophosphoglycerol, n-C18:1) (EC 3.1.1.5), encoded by IS88_RS14425 or IS88_RS09130.
- 2-dodecanoyl-sn-glycerol 3-phosphate + H2O => laurate + Glycerol 3-phosphate + 2 H+ in the cytosol. Lysophospholipase L2 (2-acylglycerophosphotidate, n-C12:0) (EC 3.1.1.5), encoded by IS88_RS09130 or IS88_RS14425.
- 2-tetradecanoyl-sn-glycerol 3-phosphate + H2O => Glycerol 3-phosphate + 2 H+ + tetradecanoate (n-C14:0) in the cytosol. Lysophospholipase L2 (2-acylglycerophosphotidate, n-C14:0) (EC 3.1.1.5), encoded by IS88_RS09130 or IS88_RS14425.
- 2-tetradec-7-enoyl-sn-glycerol 3-phosphate + H2O => Glycerol 3-phosphate + 2 H+ + tetradecenoate (n-C14:1) in the cytosol. Lysophospholipase L2 (2-acylglycerophosphotidate, n-C14:1) (EC 3.1.1.5), encoded by IS88_RS09130 or IS88_RS14425.
- 2-hexadecanoyl-sn-glycerol 3-phosphate + H2O => Glycerol 3-phosphate + 2 H+ + Hexadecanoate (n-C16:0) in the cytosol. Lysophospholipase L2 (2-acylglycerophosphotidate, n-C16:0) (EC 3.1.1.5), encoded by IS88_RS14425 or IS88_RS09130.
- 2-hexadec-9-enoyl-sn-glycerol 3-phosphate + H2O => Glycerol 3-phosphate + 2 H+ + Hexadecenoate (n-C16:1) in the cytosol. Lysophospholipase L2 (2-acylglycerophosphotidate, n-C16:1) (EC 3.1.1.5), encoded by IS88_RS14425 or IS88_RS09130.
- 2-octadecanoyl-sn-glycerol 3-phosphate + H2O => Glycerol 3-phosphate + 2 H+ + octadecanoate (n-C18:0) in the cytosol. Lysophospholipase L2 (2-acylglycerophosphotidate, n-C18:0) (EC 3.1.1.5), encoded by IS88_RS14425 or IS88_RS09130.
- 2-octadec-11-enoyl-sn-glycerol 3-phosphate + H2O => Glycerol 3-phosphate + 2 H+ + octadecenoate (n-C18:1) in the cytosol. Lysophospholipase L2 (2-acylglycerophosphotidate, n-C18:1) (EC 3.1.1.5), encoded by IS88_RS09130 or IS88_RS14425.
- 2-Acyl-sn-glycero-3-phosphoethanolamine (n-C12:0) + H2O => laurate + sn-Glycero-3-phosphoethanolamine + H+ in the cytosol. Lysophospholipase L2 (2-acylglycerophosphoethanolamine, n-C12:0) (EC 3.1.1.5), encoded by IS88_RS14425 or IS88_RS09130.
- 2-Acyl-sn-glycero-3-phosphoethanolamine (n-C14:0) + H2O => sn-Glycero-3-phosphoethanolamine + H+ + tetradecanoate (n-C14:0) in the cytosol. Lysophospholipase L2 (2-acylglycerophosphoethanolamine, n-C14:0) (EC 3.1.1.5), encoded by IS88_RS09130 or IS88_RS14425.
- 2-Acyl-sn-glycero-3-phosphoethanolamine (n-C14:1) + H2O => sn-Glycero-3-phosphoethanolamine + H+ + tetradecenoate (n-C14:1) in the cytosol. Lysophospholipase L2 (2-acylglycerophosphoethanolamine, n-C14:1) (EC 3.1.1.5), encoded by IS88_RS14425 or IS88_RS09130.
- 2-Acyl-sn-glycero-3-phosphoethanolamine (n-C16:0) + H2O => sn-Glycero-3-phosphoethanolamine + H+ + Hexadecanoate (n-C16:0) in the cytosol. Lysophospholipase L2 (2-acylglycerophosphoethanolamine, n-C16:0) (EC 3.1.1.5), encoded by IS88_RS09130 or IS88_RS14425.
- 2-Acyl-sn-glycero-3-phosphoethanolamine (n-C16:1) + H2O => sn-Glycero-3-phosphoethanolamine + H+ + Hexadecenoate (n-C16:1) in the cytosol. Lysophospholipase L2 (2-acylglycerophosphoethanolamine, n-C16:1) (EC 3.1.1.5), encoded by IS88_RS09130 or IS88_RS14425.
- 2-Acyl-sn-glycero-3-phosphoethanolamine (n-C18:0) + H2O => sn-Glycero-3-phosphoethanolamine + H+ + octadecanoate (n-C18:0) in the cytosol. Lysophospholipase L2 (2-acylglycerophosphoethanolamine, n-C18:0) (EC 3.1.1.5), encoded by IS88_RS09130 or IS88_RS14425.
- 2-Acyl-sn-glycero-3-phosphoethanolamine (n-C18:1) + H2O => sn-Glycero-3-phosphoethanolamine + H+ + octadecenoate (n-C18:1) in the cytosol. Lysophospholipase L2 (2-acylglycerophosphoethanolamine, n-C18:1) (EC 3.1.1.5), encoded by IS88_RS09130 or IS88_RS14425.
- 2-Acyl-sn-glycero-3-phosphoglycerol (n-C12:0) + H2O => laurate + Glycerophosphoglycerol + H+ in the cytosol. Lysophospholipase L2 (2-acylglycerophosphoglycerol, n-C12:0) (EC 3.1.1.5), encoded by IS88_RS14425 or IS88_RS09130.
- 2-Acyl-sn-glycero-3-phosphoglycerol (n-C14:0) + H2O => Glycerophosphoglycerol + H+ + tetradecanoate (n-C14:0) in the cytosol. Lysophospholipase L2 (2-acylglycerophosphoglycerol, n-C14:0) (EC 3.1.1.5), encoded by IS88_RS14425 or IS88_RS09130.
- 2-Acyl-sn-glycero-3-phosphoglycerol (n-C14:1) + H2O => Glycerophosphoglycerol + H+ + tetradecenoate (n-C14:1) in the cytosol. Lysophospholipase L2 (2-acylglycerophosphoglycerol, n-C14:1) (EC 3.1.1.5), encoded by IS88_RS09130 or IS88_RS14425.
- 2-Acyl-sn-glycero-3-phosphoglycerol (n-C16:0) + H2O => Glycerophosphoglycerol + H+ + Hexadecanoate (n-C16:0) in the cytosol. Lysophospholipase L2 (2-acylglycerophosphoglycerol, n-C16:0) (EC 3.1.1.5), encoded by IS88_RS09130 or IS88_RS14425.
- 2-Acyl-sn-glycero-3-phosphoglycerol (n-C16:1) + H2O => Glycerophosphoglycerol + H+ + Hexadecenoate (n-C16:1) in the cytosol. Lysophospholipase L2 (2-acylglycerophosphoglycerol, n-C16:1) (EC 3.1.1.5), encoded by IS88_RS09130 or IS88_RS14425.
- 2-Acyl-sn-glycero-3-phosphoglycerol (n-C18:0) + H2O => Glycerophosphoglycerol + H+ + octadecanoate (n-C18:0) in the cytosol. Lysophospholipase L2 (2-acylglycerophosphoglycerol, n-C18:0) (EC 3.1.1.5), encoded by IS88_RS09130 or IS88_RS14425.
- 2-Acyl-sn-glycero-3-phosphoglycerol (n-C18:1) + H2O => Glycerophosphoglycerol + H+ + octadecenoate (n-C18:1) in the cytosol. Lysophospholipase L2 (2-acylglycerophosphoglycerol, n-C18:1) (EC 3.1.1.5), encoded by IS88_RS14425 or IS88_RS09130.

Subsystem: Glycerophospholipid metabolism